Pathway: Carbon metabolism - Mycobacterium sp. VKM Ac-1817D
KEGG pathway myv01200
Organism: Mycobacterium sp. VKM Ac-1817D (Prokaryotes > Bacteria > Actinomycetota > Mycobacterium)
The steps and any description are KEGG's general ones. This genome's genes are matched to them by orthology.
Class: Pathway map

Carbon metabolism is the most basic aspect of life. This map presents an overall view of central carbon metabolism, where the number of carbons is shown for each compound denoted by a circle, excluding a cofactor (CoA, CoM, THF, or THMPT) that is replaced by an asterisk. The map contains carbon utilization pathways of glycolysis (map00010), pentose phosphate pathway (map00030), and citrate cycle (map00020), and six known carbon fixation pathways (map00710 and map00720) as well as some pathways of methane metabolism (map00680). The six carbon fixation pathways are: (1) reductive pentose phosphate cycle (Calvin cycle) in plants and cyanobacteria that perform oxygenic photosynthesis, (2) reductive citrate cycle in photosynthetic green sulfur bacteria and some chemolithoautotrophs, (3) 3-hydroxypropionate bi-cycle in photosynthetic green nonsulfur bacteria, two variants of 4-hydroxybutyrate pathways in Crenarchaeota called (4) hydroxypropionate-hydroxybutyrate cycle and (5) dicarboxylate-hydroxybutyrate cycle, and (6) reductive acetyl-CoA pathway in methanogenic bacteria.

[Pentose phosphate pathway (Pentose phosphate cycle) (module M00004, complete in this genome)]
1) beta-D-Glucose 6-phosphate => D-Glucono-1,5-lactone 6-phosphate. beta-D-Glucose 6-phosphate + NADP+ <=> D-Glucono-1,5-lactone 6-phosphate + NADPH + H+ (R02736, EC 1.1.1.363, 1.1.1.49). Catalysed by glucose-6-phosphate 1-dehydrogenase: G155_14115. Alternatively: beta-D-Glucose 6-phosphate + NAD+ <=> D-Glucono-1,5-lactone 6-phosphate + NADH + H+ (R10907, EC 1.1.1.363). Catalysed by glucose-6-phosphate 1-dehydrogenase: G155_14115.
2) D-Glucono-1,5-lactone 6-phosphate => 6-Phospho-D-gluconate. D-Glucono-1,5-lactone 6-phosphate + H2O <=> 6-Phospho-D-gluconate (R02035, EC 3.1.1.31). Catalysed by 6-phosphogluconolactonase: G155_14105.
3) 6-Phospho-D-gluconate => D-Ribulose 5-phosphate. 6-Phospho-D-gluconate + NADP+ <=> D-Ribulose 5-phosphate + CO2 + NADPH + H+ (R01528, EC 1.1.1.44). Catalysed by 6-phosphogluconate dehydrogenase: G155_00015, G155_16510. Alternatively: 6-Phospho-D-gluconate + NAD+ <=> D-Ribulose 5-phosphate + CO2 + NADH + H+ (R10221, EC 1.1.1.343). Catalysed by 6-phosphogluconate dehydrogenase: G155_00015, G155_16510.
4) D-Ribulose 5-phosphate <=> D-Xylulose 5-phosphate (R01529, EC 5.1.3.1). Catalysed by ribulose-phosphate 3-epimerase: G155_13980.
5) From the product of step 3: D-Ribulose 5-phosphate <=> D-Ribose 5-phosphate. D-Ribose 5-phosphate <=> D-Ribulose 5-phosphate (R01056, EC 5.3.1.6). Catalysed by ribose 5-phosphate isomerase B: G155_19775.
6) D-Ribose 5-phosphate + D-Xylulose 5-phosphate <=> Sedoheptulose 7-phosphate + D-Glyceraldehyde 3-phosphate. Sedoheptulose 7-phosphate + D-Glyceraldehyde 3-phosphate <=> D-Ribose 5-phosphate + D-Xylulose 5-phosphate (R01641, EC 2.2.1.1). Catalysed by transketolase: G155_14125.
7) Sedoheptulose 7-phosphate + D-Glyceraldehyde 3-phosphate <=> D-Erythrose 4-phosphate + D-Fructose 6-phosphate (R08575, EC 2.2.1.2). Catalysed by transaldolase: G155_14120.
8) D-Erythrose 4-phosphate + D-Xylulose 5-phosphate <=> D-Fructose 6-phosphate + D-Glyceraldehyde 3-phosphate. D-Fructose 6-phosphate + D-Glyceraldehyde 3-phosphate <=> D-Erythrose 4-phosphate + D-Xylulose 5-phosphate (R01067, EC 2.2.1.1). Catalysed by transketolase: G155_14125.
9) D-Fructose 6-phosphate <=> alpha-D-Glucose 6-phosphate. alpha-D-Glucose 6-phosphate <=> D-Fructose 6-phosphate (R13199, EC 5.3.1.9). Catalysed by glucose-6-phosphate isomerase: G155_24590.
10) alpha-D-Glucose 6-phosphate <=> beta-D-Glucose 6-phosphate (R02739, EC 5.3.1.9). Catalysed by glucose-6-phosphate isomerase: G155_24590.

[Glycolysis (Embden-Meyerhof pathway), glucose => pyruvate (module M00001, complete in this genome)]
1) alpha-D-Glucose => alpha-D-Glucose 6-phosphate. ATP + alpha-D-Glucose <=> ADP + alpha-D-Glucose 6-phosphate (R01786, EC 2.7.1.2). Catalysed by glucokinase: G155_06940. Alternatively: Polyphosphate + alpha-D-Glucose <=> Polyphosphate + alpha-D-Glucose 6-phosphate (R02189, EC 2.7.1.63). Catalysed by polyphosphate glucokinase: G155_12990.
2) alpha-D-Glucose 6-phosphate <=> D-Fructose 6-phosphate. Reaction R13199 (G155_24590), as in step 9 of module M00004.
3) D-Fructose 6-phosphate => D-Fructose 1,6-bisphosphate. ATP + D-Fructose 6-phosphate <=> ADP + D-Fructose 1,6-bisphosphate (R00756, EC 2.7.1.11). Catalysed by ATP-dependent phosphofructokinase / diphosphate-dependent phosphofructokinase: G155_11355.
4) D-Fructose 1,6-bisphosphate <=> Glycerone phosphate + D-Glyceraldehyde 3-phosphate (R01068, EC 4.1.2.13). Catalysed by fructose-bisphosphate aldolase, class I: G155_16030; fructose-bisphosphate aldolase, class II: G155_03790.
5) Glycerone phosphate <=> D-Glyceraldehyde 3-phosphate. D-Glyceraldehyde 3-phosphate <=> Glycerone phosphate (R01015, EC 5.3.1.1). Catalysed by triosephosphate isomerase (TIM): G155_14080.
6) D-Glyceraldehyde 3-phosphate <=> 3-Phospho-D-glyceroyl phosphate. D-Glyceraldehyde 3-phosphate + Orthophosphate + NAD+ <=> 3-Phospho-D-glyceroyl phosphate + NADH + H+ (R01061, EC 1.2.1.12). Catalysed by glyceraldehyde 3-phosphate dehydrogenase (phosphorylating): G155_02490, G155_14070.
7) 3-Phospho-D-glyceroyl phosphate <=> 3-Phospho-D-glycerate. ATP + 3-Phospho-D-glycerate <=> ADP + 3-Phospho-D-glyceroyl phosphate (R01512, EC 2.7.2.3). Catalysed by phosphoglycerate kinase: pgk (G155_14075).
8) 3-Phospho-D-glycerate <=> 2-Phospho-D-glycerate. 2-Phospho-D-glycerate <=> 3-Phospho-D-glycerate (R01518, EC 5.4.2.11). Catalysed by 2,3-bisphosphoglycerate-dependent phosphoglycerate mutase: gpmA (G155_25735); 2,3-bisphosphoglycerate-dependent phosphoglycerate mutase: G155_15715.
9) 2-Phospho-D-glycerate <=> Phosphoenolpyruvate. 2-Phospho-D-glycerate <=> Phosphoenolpyruvate + H2O (R00658, EC 4.2.1.11). Catalysed by enolase 1/2/3: G155_23875.
10) Phosphoenolpyruvate => Pyruvate. ATP + Pyruvate <=> ADP + Phosphoenolpyruvate (R00200, EC 2.7.1.40). Catalysed by pyruvate kinase: G155_14770.

[Citrate cycle (TCA cycle, Krebs cycle) (module M00009, complete in this genome)]
1) Acetyl-CoA + Oxaloacetate <=> Citrate. Citrate + CoA <=> Acetyl-CoA + H2O + Oxaloacetate (R00351, EC 2.3.3.1). Catalysed by citrate synthase: G155_05965, G155_06045, G155_20010.
2) Citrate => Isocitrate. Citrate <=> cis-Aconitate + H2O (R01325, EC 4.2.1.3). Catalysed by aconitate hydratase: acnA (G155_14255), G155_25310. Then: Isocitrate <=> cis-Aconitate + H2O (R01900, EC 4.2.1.3). Catalysed by aconitate hydratase: acnA, G155_25310. Alternatively: Citrate <=> Isocitrate (R01324, EC 4.2.1.3). Catalysed by aconitate hydratase: acnA, G155_25310.
3) Isocitrate => 2-Oxoglutarate. Isocitrate + NADP+ <=> Oxalosuccinate + NADPH + H+ (R01899, EC 1.1.1.42). Catalysed by isocitrate dehydrogenase: G155_08620. Then: Oxalosuccinate <=> 2-Oxoglutarate + CO2 (R00268, EC 1.1.1.42). Catalysed by isocitrate dehydrogenase: G155_08620. Alternatively: Isocitrate + NADP+ <=> 2-Oxoglutarate + CO2 + NADPH + H+ (R00267, EC 1.1.1.42). Catalysed by isocitrate dehydrogenase: G155_08620.
4) 2-Oxoglutarate + Enzyme N6-(lipoyl)lysine => [Dihydrolipoyllysine-residue succinyltransferase] S-succinyldihydrolipoyllysine. 2-Oxoglutarate + Thiamin diphosphate <=> 3-Carboxy-1-hydroxypropyl-ThPP + CO2 (R00621, EC 1.2.4.2). Catalysed by multifunctional 2-oxoglutarate metabolism enzyme: kgd (G155_21905). Then: 3-Carboxy-1-hydroxypropyl-ThPP + Enzyme N6-(lipoyl)lysine <=> [Dihydrolipoyllysine-residue succinyltransferase] S-succinyldihydrolipoyllysine + Thiamin diphosphate (R03316, EC 1.2.4.2). Catalysed by multifunctional 2-oxoglutarate metabolism enzyme: kgd. Alternatively: 2-Oxoglutarate + Enzyme N6-(lipoyl)lysine <=> [Dihydrolipoyllysine-residue succinyltransferase] S-succinyldihydrolipoyllysine + CO2 (R01700, EC 1.2.4.2). Catalysed by multifunctional 2-oxoglutarate metabolism enzyme: kgd.
5) [Dihydrolipoyllysine-residue succinyltransferase] S-succinyldihydrolipoyllysine => Succinyl-CoA + Enzyme N6-(dihydrolipoyl)lysine. Succinyl-CoA + Enzyme N6-(dihydrolipoyl)lysine <=> CoA + [Dihydrolipoyllysine-residue succinyltransferase] S-succinyldihydrolipoyllysine (R02570, EC 2.3.1.61). Catalysed by multifunctional 2-oxoglutarate metabolism enzyme: kgd.
6) Enzyme N6-(dihydrolipoyl)lysine => Enzyme N6-(lipoyl)lysine. Enzyme N6-(dihydrolipoyl)lysine + NAD+ <=> Enzyme N6-(lipoyl)lysine + NADH + H+ (R07618, EC 1.8.1.4). Catalysed by dihydrolipoyl dehydrogenase: G155_25880.
Alternative to steps 4-5: 2-Oxoglutarate <=> Succinyl-CoA. 2 Reduced ferredoxin + Succinyl-CoA + CO2 + 2 H+ <=> 2 Oxidized ferredoxin + 2-Oxoglutarate + CoA (R01197, EC 1.2.7.11, 1.2.7.3). Catalysed by 2-oxoglutarate/2-oxoacid ferredoxin oxidoreductase subunit alpha: G155_19675; 2-oxoglutarate/2-oxoacid ferredoxin oxidoreductase subunit beta: G155_19670.
7) Succinyl-CoA <=> Succinate. ATP + Succinate + CoA <=> ADP + Orthophosphate + Succinyl-CoA (R00405, EC 6.2.1.5). Catalysed by succinyl-CoA synthetase alpha subunit: G155_24505; succinyl-CoA synthetase beta subunit: G155_24510.
8) Succinate <=> Fumarate. Quinone + Succinate <=> Hydroquinone + Fumarate (R02164, EC 1.3.5.1). Catalysed by succinate dehydrogenase flavoprotein subunit: sdhA (G155_01640), G155_08785; succinate dehydrogenase iron-sulfur subunit: G155_01635, G155_08780; succinate dehydrogenase cytochrome b subunit: G155_08795; succinate dehydrogenase membrane anchor subunit: G155_08790.
9) Fumarate <=> (S)-Malate. (S)-Malate <=> Fumarate + H2O (R01082, EC 4.2.1.2). Catalysed by fumarate hydratase, class II: aspA (G155_22790).
10) (S)-Malate => Oxaloacetate. (S)-Malate + NAD+ <=> Oxaloacetate + NADH + H+ (R00342, EC 1.1.1.37). Catalysed by malate dehydrogenase: G155_09170. Alternatively: (S)-Malate + Quinone <=> Oxaloacetate + Hydroquinone (R00361, EC 1.1.5.4). Catalysed by malate dehydrogenase (quinone): G155_12275.

[Methylcitrate cycle (module M00982, complete in this genome)]
1) Oxaloacetate + Propanoyl-CoA <=> 2-Methylcitrate. Reaction R00931. No gene is listed for this step.
2) 2-Methylcitrate => 2-Methyl-trans-aconitate. Reaction R11263. No gene is listed for this step.
3) 2-Methyl-trans-aconitate => (Z)-But-2-ene-1,2,3-tricarboxylate. Reaction R11264. No gene is listed for this step.
Alternative to steps 2-3: 2-Methylcitrate => (Z)-But-2-ene-1,2,3-tricarboxylate. 2-Methylcitrate <=> (Z)-But-2-ene-1,2,3-tricarboxylate + H2O (R04424, EC 4.2.1.79). Catalysed by 2-methylcitrate dehydratase: G155_20020.
4) (Z)-But-2-ene-1,2,3-tricarboxylate <=> (2S,3R)-3-Hydroxybutane-1,2,3-tricarboxylate. (2S,3R)-3-Hydroxybutane-1,2,3-tricarboxylate <=> (Z)-But-2-ene-1,2,3-tricarboxylate + H2O (R04425, EC 4.2.1.99). Catalysed by aconitate hydratase A / 2-methylisocitrate dehydratase: acnA.
5) (2S,3R)-3-Hydroxybutane-1,2,3-tricarboxylate <=> Succinate. (2S,3R)-3-Hydroxybutane-1,2,3-tricarboxylate <=> Pyruvate + Succinate (R00409, EC 4.1.3.30). Catalysed by isocitrate/methylisocitrate lyase: G155_16795, G155_25850; methylisocitrate lyase: G155_20015.
6) Succinate <=> Fumarate. Reaction R02164 (sdhA, G155_08785, G155_01635, G155_08780, G155_08795, G155_08790), as in step 8 of module M00009.
7) Fumarate <=> (S)-Malate. Reaction R01082 (aspA), as in step 9 of module M00009.
8) (S)-Malate => Oxaloacetate. Reaction R00342 (G155_09170), as in step 10 of module M00009. Alternatively: Reaction R00361 (G155_12275), as in step 10 of module M00009.

[Glyoxylate cycle (module M00012, complete in this genome)]
1) Acetyl-CoA + Oxaloacetate <=> Citrate. Reaction R00351 (G155_05965, G155_06045, G155_20010), as in step 1 of module M00009.
2) Citrate => cis-Aconitate. Reaction R01325 (acnA, G155_25310), as in step 2 of module M00009.
3) cis-Aconitate => Isocitrate. Reaction R01900 (acnA, G155_25310), as in step 2 of module M00009.
4) Isocitrate => Glyoxylate. Isocitrate <=> Succinate + Glyoxylate (R00479, EC 4.1.3.1). Catalysed by isocitrate/methylisocitrate lyase: G155_16795, G155_25850.
5) Acetyl-CoA + Glyoxylate <=> (S)-Malate. (S)-Malate + CoA <=> Acetyl-CoA + H2O + Glyoxylate (R00472, EC 2.3.3.9). Catalysed by malate synthase: G155_16550.
6) (S)-Malate <=> Oxaloacetate. Reaction R00342 (G155_09170), as in step 10 of module M00009.

[Glycine cleavage system (module M00621, complete in this genome)]
1) Glycine + Lipoylprotein <=> [Protein]-S8-aminomethyldihydrolipoyllysine + CO2 (R03425, EC 1.4.4.2). Catalysed by glycine cleavage system P protein (glycine dehydrogenase): G155_16560.
2) [Protein]-S8-aminomethyldihydrolipoyllysine + Tetrahydrofolate <=> Dihydrolipoylprotein + 5,10-Methylenetetrahydrofolate + Ammonia (R04125, EC 2.1.2.10). Catalysed by glycine cleavage system T protein (aminomethyltransferase): G155_18300.
3) Dihydrolipoylprotein => Lipoylprotein. Dihydrolipoylprotein + NAD+ <=> Lipoylprotein + NADH + H+ (R03815, EC 1.8.1.4). Catalysed by dihydrolipoyl dehydrogenase: G155_25880.
4) From the substrate of step 2: Glycine + Tetrahydrofolate => Ammonia + 5,10-Methylenetetrahydrofolate. Glycine + Tetrahydrofolate + NAD+ <=> 5,10-Methylenetetrahydrofolate + Ammonia + CO2 + NADH + H+ (R01221, EC 1.4.1.27). Catalysed by glycine cleavage system P protein (glycine dehydrogenase): G155_16560; dihydrolipoyl dehydrogenase: G155_25880; glycine cleavage system T protein (aminomethyltransferase): G155_18300; glycine cleavage system H protein: G155_16585.

[Serine biosynthesis, glycerate-3P => serine (module M00020, complete in this genome)]
1) 3-Phospho-D-glycerate => 3-Phosphonooxypyruvate. 3-Phospho-D-glycerate + NAD+ <=> 3-Phosphonooxypyruvate + NADH + H+ (R01513, EC 1.1.1.95). Catalysed by D-3-phosphoglycerate dehydrogenase / 2-oxoglutarate reductase: G155_11430.
2) 3-Phosphonooxypyruvate => O-Phospho-L-serine. O-Phospho-L-serine + 2-Oxoglutarate <=> 3-Phosphonooxypyruvate + L-Glutamate (R04173, EC 2.6.1.52). Catalysed by phosphoserine aminotransferase: G155_05910.
3) O-Phospho-L-serine => L-Serine. O-Phospho-L-serine + H2O <=> L-Serine + Orthophosphate (R00582, EC 3.1.3.3). Catalysed by phosphoserine phosphatase: G155_11150.

[Propanoyl-CoA metabolism, propanoyl-CoA => succinyl-CoA (module M00741, complete in this genome)]
1) Propanoyl-CoA => (S)-Methylmalonyl-CoA. ATP + Propanoyl-CoA + HCO3- <=> ADP + Orthophosphate + (S)-Methylmalonyl-CoA (R01859, EC 6.4.1.3). Catalysed by acetyl-CoA/propionyl-CoA/long-chain acyl-CoA carboxylase, biotin carboxylase, biotin carboxyl carrier protein: G155_09180; acetyl-CoA/propionyl-CoA carboxylase carboxyl transferase subunit: G155_18585; propionyl-CoA/long-chain acyl-CoA carboxylase carboxyl transferase subunit: G155_09225; acyl-CoA carboxylase epsilon subunit: G155_09220.
2) (S)-Methylmalonyl-CoA => (R)-Methylmalonyl-CoA. (R)-Methylmalonyl-CoA <=> (S)-Methylmalonyl-CoA (R02765, EC 5.1.99.1). Catalysed by methylmalonyl-CoA/ethylmalonyl-CoA epimerase: G155_21220.
3) (R)-Methylmalonyl-CoA <=> Succinyl-CoA (R00833, EC 5.4.99.2). Catalysed by methylmalonyl-CoA mutase: G155_14340, G155_14345; methylmalonyl-CoA mutase, N-terminal domain: G155_20955; methylmalonyl-CoA mutase, C-terminal domain: G155_20950.

[Phosphate acetyltransferase-acetate kinase pathway, acetyl-CoA => acetate (module M00579, complete in this genome)]
1) Acetyl-CoA <=> Acetyl phosphate. Acetyl-CoA + Orthophosphate <=> CoA + Acetyl phosphate (R00230, EC 2.3.1.8). Catalysed by phosphate acetyltransferase: G155_03950.
2) Acetyl phosphate <=> Acetate. ATP + Acetate <=> ADP + Acetyl phosphate (R00315, EC 2.7.2.1). Catalysed by acetate kinase: G155_03955.

[Reductive pentose phosphate cycle (Calvin cycle) (module M00165, partly present)]
1) CO2 + D-Ribulose 1,5-bisphosphate => 3-Phospho-D-glycerate. Reaction R00024. No gene is listed for this step.
2) 3-Phospho-D-glycerate <=> 3-Phospho-D-glyceroyl phosphate. Reaction R01512 (pgk), as in step 7 of module M00001.
3) 3-Phospho-D-glyceroyl phosphate <=> D-Glyceraldehyde 3-phosphate. Reaction R01061 (G155_02490, G155_14070), as in step 6 of module M00001.
4) D-Glyceraldehyde 3-phosphate <=> Glycerone phosphate. Reaction R01015 (G155_14080), as in step 5 of module M00001.
5) D-Glyceraldehyde 3-phosphate + Glycerone phosphate <=> D-Fructose 1,6-bisphosphate. Reaction R01068 (G155_16030, G155_03790), as in step 4 of module M00001.
6) D-Fructose 1,6-bisphosphate => D-Fructose 6-phosphate. D-Fructose 1,6-bisphosphate + H2O <=> D-Fructose 6-phosphate + Orthophosphate (R00762, EC 3.1.3.11). Catalysed by fructose-1,6-bisphosphatase II: G155_22785.
7) D-Fructose 6-phosphate + D-Glyceraldehyde 3-phosphate <=> D-Erythrose 4-phosphate + D-Xylulose 5-phosphate. Reaction R01067 (G155_14125), as in step 8 of module M00004.
8) D-Erythrose 4-phosphate + Glycerone phosphate => Sedoheptulose 1,7-bisphosphate. Sedoheptulose 1,7-bisphosphate <=> Glycerone phosphate + D-Erythrose 4-phosphate (R01829, EC 4.1.2.13). Catalysed by fructose-bisphosphate aldolase, class I: G155_16030; fructose-bisphosphate aldolase, class II: G155_03790.
9) From the product of step 7: D-Erythrose 4-phosphate + D-Fructose 6-phosphate <=> Sedoheptulose 7-phosphate + D-Glyceraldehyde 3-phosphate. Reaction R08575 (G155_14120), as in step 7 of module M00004.
10) From the product of step 8: Sedoheptulose 1,7-bisphosphate => Sedoheptulose 7-phosphate. Reaction R01845. No gene is listed for this step.
11) Sedoheptulose 7-phosphate + D-Glyceraldehyde 3-phosphate <=> D-Ribose 5-phosphate + D-Xylulose 5-phosphate. Reaction R01641 (G155_14125), as in step 6 of module M00004.
12) D-Ribose 5-phosphate <=> D-Ribulose 5-phosphate. Reaction R01056 (G155_19775), as in step 5 of module M00004.
13) From the product of step 11: D-Xylulose 5-phosphate <=> D-Ribulose 5-phosphate. Reaction R01529 (G155_13980), as in step 4 of module M00004.
14) D-Ribulose 5-phosphate => D-Ribulose 1,5-bisphosphate. Reaction R01523. No gene is listed for this step.

[Reductive citrate cycle (Arnon-Buchanan cycle) (module M00173, partly present)]
1) Acetyl-CoA <=> Pyruvate. 2 Reduced ferredoxin + Acetyl-CoA + CO2 + 2 H+ <=> 2 Oxidized ferredoxin + Pyruvate + CoA (R01196, EC 1.2.7.11). Catalysed by 2-oxoglutarate/2-oxoacid ferredoxin oxidoreductase subunit alpha: G155_19675; 2-oxoglutarate/2-oxoacid ferredoxin oxidoreductase subunit beta: G155_19670.
2) Pyruvate => Phosphoenolpyruvate. Reaction R00199 or R00206. No gene is listed for this step.
3) Phosphoenolpyruvate => Oxaloacetate. Orthophosphate + Oxaloacetate <=> H2O + Phosphoenolpyruvate + CO2 (R00345, EC 4.1.1.31). Catalysed by phosphoenolpyruvate carboxylase: G155_14095.
Alternative to steps 2-3: Pyruvate => Oxaloacetate. ATP + Pyruvate + HCO3- <=> ADP + Orthophosphate + Oxaloacetate (R00344, EC 6.4.1.1). Catalysed by pyruvate carboxylase: G155_11595, G155_20005.
4) Oxaloacetate <=> (S)-Malate. Reaction R00342 (G155_09170), as in step 10 of module M00009.
5) (S)-Malate <=> Fumarate. Reaction R01082 (aspA), as in step 9 of module M00009.
6) Fumarate <=> Succinate. Reaction R02164 (sdhA, G155_08785, G155_01635, G155_08780, G155_08795, G155_08790), as in step 8 of module M00009.
7) Succinate <=> Succinyl-CoA. Reaction R00405 (G155_24505, G155_24510), as in step 7 of module M00009.
8) Succinyl-CoA <=> 2-Oxoglutarate. Reaction R01197 (G155_19675, G155_19670), as in the alternative to steps 4-5 of module M00009.
9) 2-Oxoglutarate <=> Isocitrate. Reaction R00267 (G155_08620), as in step 3 of module M00009.
10) Isocitrate => cis-Aconitate. Reaction R01900 (acnA, G155_25310), as in step 2 of module M00009.
11) cis-Aconitate => Citrate. Reaction R01325 (acnA, G155_25310), as in step 2 of module M00009.
12) Citrate => (3S)-Citryl-CoA. Reaction R01322. No gene is listed for this step.
13) (3S)-Citryl-CoA => Oxaloacetate + Acetyl-CoA. Reaction R00354. No gene is listed for this step.

[Further reactions]
Acetyl-CoA => Malonyl-CoA. ATP + Acetyl-CoA + HCO3- <=> ADP + Orthophosphate + Malonyl-CoA (R00742, EC 6.4.1.2). Catalysed by acetyl-CoA carboxylase biotin carboxyl carrier protein: G155_09605; acetyl-CoA/propionyl-CoA/long-chain acyl-CoA carboxylase, biotin carboxylase, biotin carboxyl carrier protein: G155_09180; acetyl-CoA/propionyl-CoA carboxylase carboxyl transferase subunit: G155_18585.
3-Hydroxypropionyl-CoA => Propenoyl-CoA. 3-Hydroxypropionyl-CoA <=> Propenoyl-CoA + H2O (R03045, EC 4.2.1.17). Catalysed by 3-hydroxyacyl-CoA dehydrogenase / enoyl-CoA hydratase / 3-hydroxybutyryl-CoA epimerase: G155_05695.
Crotonoyl-CoA <=> (S)-3-Hydroxybutanoyl-CoA. (S)-3-Hydroxybutanoyl-CoA <=> Crotonoyl-CoA + H2O (R03026, EC 4.2.1.17). Catalysed by 3-hydroxyacyl-CoA dehydrogenase / enoyl-CoA hydratase / 3-hydroxybutyryl-CoA epimerase: G155_05695.
(S)-3-Hydroxybutanoyl-CoA <=> Acetoacetyl-CoA. (S)-3-Hydroxybutanoyl-CoA + NAD+ <=> Acetoacetyl-CoA + NADH + H+ (R01975, EC 1.1.1.35). Catalysed by 3-hydroxyacyl-CoA dehydrogenase / enoyl-CoA hydratase / 3-hydroxybutyryl-CoA epimerase: G155_05695.
Acetoacetyl-CoA <=> Acetyl-CoA. 2 Acetyl-CoA <=> CoA + Acetoacetyl-CoA (R00238, EC 2.3.1.16, 2.3.1.9). Catalysed by acetyl-CoA C-acetyltransferase: G155_01490, G155_01955, G155_04795, G155_05690, G155_06395, G155_10630, G155_16405, G155_21215, G155_22965, G155_24470, G155_26180, G155_26270.
(2S)-Ethylmalonyl-CoA <=> (2R)-Ethylmalonyl-CoA (R09979, EC 5.1.99.1). Catalysed by methylmalonyl-CoA/ethylmalonyl-CoA epimerase: G155_21220.
Hydrogen peroxide => Oxygen. 2 Hydrogen peroxide <=> Oxygen + 2 H2O (R00009, EC 1.11.1.6). Catalysed by catalase: G155_08195, G155_13935.
Glycine => L-Serine. 5,10-Methylenetetrahydrofolate + Glycine + H2O <=> Tetrahydrofolate + L-Serine (R00945, EC 2.1.2.1). Catalysed by glycine hydroxymethyltransferase: G155_22835.
(S)-Malate <=> Pyruvate. (S)-Malate + NAD+ <=> Pyruvate + CO2 + NADH + H+ (R00214, EC 1.1.1.38). Catalysed by malate dehydrogenase (oxaloacetate-decarboxylating): G155_21935, G155_23320.
5,10-Methylenetetrahydromethanopterin => 5-Methyl-5,6,7,8-tetrahydromethanopterin. 5,10-Methylenetetrahydromethanopterin + Reduced coenzyme F420 <=> 5-Methyl-5,6,7,8-tetrahydromethanopterin + Coenzyme F420 (R04464, EC 1.5.98.2). Catalysed by 5,10-methylenetetrahydromethanopterin reductase: G155_01495, G155_03345, G155_28015.
Acetate => Acetyl-CoA. ATP + Acetate + CoA <=> AMP + Diphosphate + Acetyl-CoA (R00235, EC 6.2.1.1). Catalysed by acetyl-CoA synthetase: G155_06155, G155_27310.
10-Formyltetrahydrofolate => 5,10-Methenyltetrahydrofolate. 5,10-Methenyltetrahydrofolate + H2O <=> 10-Formyltetrahydrofolate + H+ (R01655, EC 3.5.4.9). Catalysed by methylenetetrahydrofolate dehydrogenase (NADP+) / methenyltetrahydrofolate cyclohydrolase: G155_08560.
5,10-Methenyltetrahydrofolate => 5,10-Methylenetetrahydrofolate. 5,10-Methylenetetrahydrofolate + NADP+ <=> 5,10-Methenyltetrahydrofolate + NADPH (R01220, EC 1.5.1.5). Catalysed by methylenetetrahydrofolate dehydrogenase (NADP+) / methenyltetrahydrofolate cyclohydrolase: G155_08560.
Propanoyl-CoA => Propenoyl-CoA. Propanoyl-CoA + Oxygen <=> Propenoyl-CoA + Hydrogen peroxide (R12356, EC 1.3.3.6). Catalysed by acyl-CoA oxidase: G155_19035.
3-Oxopropanoate => Acetyl-CoA. 3-Oxopropanoate + CoA + NAD+ <=> Acetyl-CoA + CO2 + NADH + H+ (R00705, EC 1.2.1.18, 1.2.1.27). Catalysed by malonate-semialdehyde dehydrogenase (acetylating) / methylmalonate-semialdehyde dehydrogenase: G155_07500, G155_11800.
3-Oxopropanoate => Acetyl-CoA. 3-Oxopropanoate + CoA + NADP+ <=> Acetyl-CoA + CO2 + NADPH + H+ (R00706, EC 1.2.1.18). Catalysed by malonate-semialdehyde dehydrogenase (acetylating) / methylmalonate-semialdehyde dehydrogenase: G155_07500, G155_11800.
O-Acetyl-L-serine + Hydrogen sulfide => L-Cysteine. O-Acetyl-L-serine + Hydrogen sulfide <=> L-Cysteine + Acetate (R00897, EC 2.5.1.47). Catalysed by cysteine synthase: G155_27395.
D-Ribose 5-phosphate <=> 5-Phospho-alpha-D-ribose 1-diphosphate. ATP + D-Ribose 5-phosphate <=> AMP + 5-Phospho-alpha-D-ribose 1-diphosphate (R01049, EC 2.7.6.1). Catalysed by ribose-phosphate pyrophosphokinase: G155_23980.
2-Oxoglutarate <=> L-Glutamate. L-Glutamate + NADP+ + H2O <=> 2-Oxoglutarate + Ammonia + NADPH + H+ (R00248, EC 1.4.1.3). Catalysed by glutamate dehydrogenase (NAD(P)+): G155_23020.
Pyruvate => Acetyl-CoA. Pyruvate + CoA + NAD+ <=> Acetyl-CoA + CO2 + NADH + H+ (R00209, EC 1.2.1.104). Catalysed by pyruvate dehydrogenase E1 component: G155_18555; dihydrolipoyl dehydrogenase: G155_25880; pyruvate dehydrogenase E2 component (dihydrolipoyllysine-residue acetyltransferase): G155_18330.
Butanoyl-CoA => Crotonoyl-CoA. Butanoyl-CoA + FAD <=> FADH2 + Crotonoyl-CoA (R01175, EC 1.3.3.6). Catalysed by acyl-CoA oxidase: G155_19035.
(S)-3-Hydroxybutanoyl-CoA <=> Acetoacetyl-CoA. (S)-3-Hydroxybutanoyl-CoA + NADP+ <=> Acetoacetyl-CoA + NADPH + H+ (R01976, EC 1.1.1.157). Catalysed by 3-hydroxybutyryl-CoA dehydrogenase: G155_25845.
2-Oxoglutarate => Succinyl-CoA. 2-Oxoglutarate + CoA + NAD+ <=> Succinyl-CoA + CO2 + NADH + H+ (R08549, EC 1.2.1.105). Catalysed by dihydrolipoyl dehydrogenase: G155_25880; multifunctional 2-oxoglutarate metabolism enzyme: kgd.
alpha-D-Glucose 6-phosphate <=> beta-D-Fructose 6-phosphate (R02740, EC 5.3.1.9). Catalysed by glucose-6-phosphate isomerase: G155_24590.
L-Serine => Ammonia + Pyruvate. L-Serine <=> Pyruvate + Ammonia (R00220, EC 4.3.1.17, 4.3.1.19). Catalysed by L-serine dehydratase: G155_03605; threonine dehydratase: G155_14505, G155_16150.
D-Gluconic acid => 6-Phospho-D-gluconate. ATP + D-Gluconic acid <=> ADP + 6-Phospho-D-gluconate (R01737, EC 2.7.1.12). Catalysed by gluconokinase: G155_15010.
Formaldehyde => Formate. S-(Hydroxymethyl)glutathione + NAD+ <=> S-Formylglutathione + NADH + H+ (R06983, EC 1.1.1.284). Catalysed by S-(hydroxymethyl)glutathione dehydrogenase / alcohol dehydrogenase: G155_00805, G155_02670, G155_05085.
Formamide => Formate + Ammonia. Formamide + H2O <=> Formate + Ammonia (R00524, EC 3.5.1.49). Catalysed by formamidase: G155_18850.
D-Glucono-1,5-lactone => D-Gluconic acid. D-Glucono-1,5-lactone + H2O <=> D-Gluconic acid (R01519, EC 3.1.1.17). Catalysed by gluconolactonase: G155_15445.

[Modules complete in this genome]
Serine biosynthesis, glycerate-3P => serine (M00020)
Citrate cycle, first carbon oxidation, oxaloacetate => 2-oxoglutarate (M00010)
Citrate cycle, second carbon oxidation, 2-oxoglutarate => oxaloacetate (M00011)
Glyoxylate cycle (M00012)
Glycolysis, core module involving three-carbon compounds (M00002)
Pentose phosphate pathway (Pentose phosphate cycle) (M00004)
PRPP biosynthesis, ribose-5P => PRPP (M00005)
Pentose phosphate pathway, oxidative phase, glucose-6P => ribulose-5P (M00006)
Glycolysis (Embden-Meyerhof pathway), glucose => pyruvate (M00001)
Pentose phosphate pathway, non-oxidative phase, fructose-6P => ribose-5P (M00007)
Citrate cycle (TCA cycle, Krebs cycle) (M00009)
Propanoyl-CoA metabolism, propanoyl-CoA => succinyl-CoA (M00741)
Glycine cleavage system (M00621)
Phosphate acetyltransferase-acetate kinase pathway, acetyl-CoA => acetate (M00579)
CAM (Crassulacean acid metabolism), dark (M00168)
Pyruvate oxidation, pyruvate => acetyl-CoA (M00307)
Methylcitrate cycle (M00982)
